One subsystem of AGORA2 Staphylococcus epidermidis NIHLM001, a genome-scale metabolic model of Staphylococcus epidermidis NIHLM001, version 2.01: 4 reactions and 4 genes.

- Dimethylallyl diphosphate + Isopentenyl diphosphate => Geranyl diphosphate + Diphosphate in the cytosol. Dimethylallyltranstransferase (EC 2.5.1.1), encoded by unknown gene and HMPREF9975_RS10420 and unknown genes. Rhea 22411; KEGG R01658; MetaNetX MNXR97512.
- Geranyl diphosphate + Isopentenyl diphosphate => Farnesyl diphosphate + Diphosphate in the cytosol. Geranyltranstransferase (EC 2.5.1.10), encoded by (HMPREF9975_RS10420 and unknown genes or HMPREF9975_RS10420. Rhea 19364; KEGG R02003; MetaNetX MNXR99634.
- Farnesyl diphosphate + Isopentenyl diphosphate => 2-trans,6-trans,10-trans-geranylgeranyl diphosphate(3-) + Diphosphate in the cytosol. Farnesyltranstransferase (EC 2.5.1.29), encoded by HMPREF9975_RS10625 or HMPREF9975_RS10615. MetaNetX MNXR55435.
- Farnesyl diphosphate + Isopentenyl diphosphate => Diphosphate + trans,trans,cis-Geranylgeranyl diphosphate in the cytosol. Farnesyltranstransferase (Trans, Trans, Cis-Geranylgeranyl Diphosphate-Generating) (EC 2.5.1.-), encoded by HMPREF9975_RS07135. MetaNetX MNXR99666.

Genes: HMPREF9975_RS10420, HMPREF9975_RS10625, HMPREF9975_RS10615, HMPREF9975_RS07135

Subsystem: Cholesterol metabolism